One subsystem of 59310.49 (emmamglass/ProbioticsAndWomensHealth), a genome-scale metabolic model of Streptococcus macedonicus: 4 reactions and 4 genes.
The model file names no subsystems; reactions are grouped by the subsystem or pathway that their identifiers have in BiGG, VMH, KEGG or MetaCyc, so a group may be only a fragment of its pathway.
Identifiers like tfr:BR63_07750 are KEGG genes, often of other species, which seem to stand in for this genome's matching genes.

1. phenylacrylic acid decarboxylase, EC 4.1.1.-
   4-Coumarate + H+ => 4-Vinylphenol + CO2  (cytosol)
   Genes: tfr:BR63_07750

2. rxn02415, EC 4.1.1.-
   Caffeate + H+ => 3,4-Dihydroxystyrene + CO2  (cytosol)
   Genes: tfr:BR63_07750

3. Beta-D-Glucosyl-2-Coumarinate Glucohydrolase, EC 3.2.1.21
   beta-D-Glucosyl-2-coumarinate + H2O <=> 2-Coumarinate + beta-D-Glucose  (cytosol)
   Genes: noa:BKM31_32915 or mfol:DXT68_14260

4. S-Adenosyl-L-Methionine:Caffeoyl-Coa 3-O-Methyltransferase, EC 2.1.1.104
   5-Hydroxyferuloyl-CoA + S-Adenosyl-L-methionine <=> Sinapoyl-CoA + S-Adenosyl-homocysteine + H+  (cytosol)
   Genes: bsto:C0V70_03435

Subsystem: Phenylpropanoid biosynthesis